One subsystem of Model Exported from COBRA Toolbox (emilpaulitz/PCM), a genome-scale metabolic model of an organism or community that the file does not name: 5926 reactions and 125 genes (part 74 of 225).

2433. photosystem II, EC 1.10.3.9
   2 H2O, water [chloroplast] + 4 H+, proton [chloroplast] + 4 Photon [chloroplast] + 2 Plastoquinone-9 [chloroplast] + 0.00847227 prot_G00024 [chloroplast] + 0.00585607 prot_G00137 [chloroplast] + 0.00852701 prot_G00232 [chloroplast] + 0.0043989 prot_G00284 [chloroplast] + 0.00411388 prot_G00503 [chloroplast] + 0.00354605 prot_G00579 [chloroplast] + 0.00334461 prot_G00816 [chloroplast] + 0.00747528 prot_G01199 [chloroplast] + 0.0106338 prot_G01365 [chloroplast] + 0.0162694 prot_G01576 [chloroplast] + 0.0118793 prot_G01589 [chloroplast] + 0.0033811 prot_G01664 [chloroplast] + 0.0266649 prot_G01696 [chloroplast] + 0.0144323 prot_P56761 [chloroplast] + 0.00342562 prot_P56779 [chloroplast] + 0.00150243 prot_P56781 [chloroplast] + 0.0025454 prot_P56782 [chloroplast] + 0.00239724 prot_P56790 [chloroplast] + 0.00163125 prot_P60129 [chloroplast] + 0.00139477 prot_P61839 [chloroplast] + 0.00161446 prot_P62095 [chloroplast] + 0.00152104 prot_P62100 [chloroplast] + 0.00138054 prot_P62109 [chloroplast] + 0.00172321 prot_P62113 [chloroplast] -> O2, oxygen [chloroplast] + 4 H+, proton [thylakoidLumen] + 2 Plastoquinol-9 [chloroplast]
   Genes: ATTanz_1_CG10300 and ATTanz_1_CG10590 and ATTanz_1_CG10730 and ATTanz_1_CG11260 and ATTanz_1_1G15490 and ATTanz_1_1G42390 and ATTanz_1_1G59910 and ATTanz_1_1G70640 and ATTanz_1_2G14190 and ATTanz_1_2G29960 and ATTanz_1_3G30260 and ATTanz_1_4G14150 and ATTanz_1_5G66040 and AtCg00070 and AtCg00080 and AtCg00220 and AtCg00270 and AtCg00300 and AtCg00550 and AtCg00560 and AtCg00570 and AtCg00580 and AtCg00690 and AtCg00700
   KEGG R09503; MetaNetX MNXR112923

2434. photosystem II, EC 1.10.3.9
   2 H2O, water [chloroplast] + 4 H+, proton [chloroplast] + 4 Photon [chloroplast] + 2 Plastoquinone-9 [chloroplast] + 0.00847227 prot_G00024 [chloroplast] + 0.00585607 prot_G00137 [chloroplast] + 0.00852701 prot_G00232 [chloroplast] + 0.0043989 prot_G00284 [chloroplast] + 0.00411388 prot_G00503 [chloroplast] + 0.00354605 prot_G00579 [chloroplast] + 0.00334461 prot_G00816 [chloroplast] + 0.00747528 prot_G01199 [chloroplast] + 0.0106338 prot_G01365 [chloroplast] + 0.0266649 prot_G01619 [chloroplast] + 0.0033811 prot_G01636 [chloroplast] + 0.0118793 prot_G01706 [chloroplast] + 0.0170967 prot_G01717 [chloroplast] + 0.0144323 prot_P56761 [chloroplast] + 0.00342562 prot_P56779 [chloroplast] + 0.00150243 prot_P56781 [chloroplast] + 0.0025454 prot_P56782 [chloroplast] + 0.00239724 prot_P56790 [chloroplast] + 0.00163125 prot_P60129 [chloroplast] + 0.00139477 prot_P61839 [chloroplast] + 0.00161446 prot_P62095 [chloroplast] + 0.00152104 prot_P62100 [chloroplast] + 0.00138054 prot_P62109 [chloroplast] + 0.00172321 prot_P62113 [chloroplast] -> O2, oxygen [chloroplast] + 4 H+, proton [thylakoidLumen] + 2 Plastoquinol-9 [chloroplast]
   Genes: ATTanz_1_CG10190 and ATTanz_1_CG10500 and ATTanz_1_CG11040 and ATTanz_1_CG11150 and ATTanz_1_1G15490 and ATTanz_1_1G42390 and ATTanz_1_1G59910 and ATTanz_1_1G70640 and ATTanz_1_2G14190 and ATTanz_1_2G29960 and ATTanz_1_3G30260 and ATTanz_1_4G14150 and ATTanz_1_5G66040 and AtCg00070 and AtCg00080 and AtCg00220 and AtCg00270 and AtCg00300 and AtCg00550 and AtCg00560 and AtCg00570 and AtCg00580 and AtCg00690 and AtCg00700
   KEGG R09503; MetaNetX MNXR112923

2435. photosystem II, EC 1.10.3.9
   2 H2O, water [chloroplast] + 4 H+, proton [chloroplast] + 4 Photon [chloroplast] + 2 Plastoquinone-9 [chloroplast] + 0.00847227 prot_G00024 [chloroplast] + 0.00585607 prot_G00137 [chloroplast] + 0.00852701 prot_G00232 [chloroplast] + 0.0043989 prot_G00284 [chloroplast] + 0.00411388 prot_G00503 [chloroplast] + 0.00354605 prot_G00579 [chloroplast] + 0.00334461 prot_G00816 [chloroplast] + 0.00721216 prot_G01079 [chloroplast] + 0.0106338 prot_G01365 [chloroplast] + 0.0033811 prot_G01684 [chloroplast] + 0.0266649 prot_G01696 [chloroplast] + 0.0118793 prot_G01706 [chloroplast] + 0.0170967 prot_G01731 [chloroplast] + 0.0144323 prot_P56761 [chloroplast] + 0.00342562 prot_P56779 [chloroplast] + 0.00150243 prot_P56781 [chloroplast] + 0.0025454 prot_P56782 [chloroplast] + 0.00239724 prot_P56790 [chloroplast] + 0.00163125 prot_P60129 [chloroplast] + 0.00139477 prot_P61839 [chloroplast] + 0.00161446 prot_P62095 [chloroplast] + 0.00152104 prot_P62100 [chloroplast] + 0.00138054 prot_P62109 [chloroplast] + 0.00172321 prot_P62113 [chloroplast] -> O2, oxygen [chloroplast] + 4 H+, proton [thylakoidLumen] + 2 Plastoquinol-9 [chloroplast]
   Genes: ATTanz_1_CG10190 and ATTanz_1_CG10590 and ATTanz_1_CG11450 and ATTanz_1_CG11570 and ATTanz_1_1G15490 and ATTanz_1_1G42390 and ATTanz_1_1G59910 and ATTanz_1_1G70640 and ATTanz_1_2G14190 and ATTanz_1_2G29960 and ATTanz_1_3G30260 and ATTanz_1_4G28350 and ATTanz_1_5G66040 and AtCg00070 and AtCg00080 and AtCg00220 and AtCg00270 and AtCg00300 and AtCg00550 and AtCg00560 and AtCg00570 and AtCg00580 and AtCg00690 and AtCg00700
   KEGG R09503; MetaNetX MNXR112923

2436. photosystem II, EC 1.10.3.9
   2 H2O, water [chloroplast] + 4 H+, proton [chloroplast] + 4 Photon [chloroplast] + 2 Plastoquinone-9 [chloroplast] + 0.00847227 prot_G00024 [chloroplast] + 0.00585607 prot_G00137 [chloroplast] + 0.00852701 prot_G00232 [chloroplast] + 0.0043989 prot_G00284 [chloroplast] + 0.00411388 prot_G00503 [chloroplast] + 0.00354605 prot_G00579 [chloroplast] + 0.00334461 prot_G00816 [chloroplast] + 0.00747528 prot_G01199 [chloroplast] + 0.0106338 prot_G01365 [chloroplast] + 0.0170967 prot_G01601 [chloroplast] + 0.0266649 prot_G01619 [chloroplast] + 0.0118793 prot_G01706 [chloroplast] + 0.0033811 prot_G01740 [chloroplast] + 0.0144323 prot_P56761 [chloroplast] + 0.00342562 prot_P56779 [chloroplast] + 0.00150243 prot_P56781 [chloroplast] + 0.0025454 prot_P56782 [chloroplast] + 0.00239724 prot_P56790 [chloroplast] + 0.00163125 prot_P60129 [chloroplast] + 0.00139477 prot_P61839 [chloroplast] + 0.00161446 prot_P62095 [chloroplast] + 0.00152104 prot_P62100 [chloroplast] + 0.00138054 prot_P62109 [chloroplast] + 0.00172321 prot_P62113 [chloroplast] -> O2, oxygen [chloroplast] + 4 H+, proton [thylakoidLumen] + 2 Plastoquinol-9 [chloroplast]
   Genes: ATTanz_1_CG10190 and ATTanz_1_CG10500 and ATTanz_1_CG11030 and ATTanz_1_CG11160 and ATTanz_1_1G15490 and ATTanz_1_1G42390 and ATTanz_1_1G59910 and ATTanz_1_1G70640 and ATTanz_1_2G14190 and ATTanz_1_2G29960 and ATTanz_1_3G30260 and ATTanz_1_4G14150 and ATTanz_1_5G66040 and AtCg00070 and AtCg00080 and AtCg00220 and AtCg00270 and AtCg00300 and AtCg00550 and AtCg00560 and AtCg00570 and AtCg00580 and AtCg00690 and AtCg00700
   KEGG R09503; MetaNetX MNXR112923

2437. photosystem II, EC 1.10.3.9
   2 H2O, water [chloroplast] + 4 H+, proton [chloroplast] + 4 Photon [chloroplast] + 2 Plastoquinone-9 [chloroplast] + 0.00847227 prot_G00024 [chloroplast] + 0.00585607 prot_G00137 [chloroplast] + 0.00852701 prot_G00232 [chloroplast] + 0.0043989 prot_G00284 [chloroplast] + 0.00411388 prot_G00503 [chloroplast] + 0.00354605 prot_G00579 [chloroplast] + 0.00334461 prot_G00816 [chloroplast] + 0.00747528 prot_G01199 [chloroplast] + 0.0106338 prot_G01365 [chloroplast] + 0.0033811 prot_G01568 [chloroplast] + 0.0266649 prot_G01619 [chloroplast] + 0.0170967 prot_G01673 [chloroplast] + 0.0118793 prot_G01706 [chloroplast] + 0.0144323 prot_P56761 [chloroplast] + 0.00342562 prot_P56779 [chloroplast] + 0.00150243 prot_P56781 [chloroplast] + 0.0025454 prot_P56782 [chloroplast] + 0.00239724 prot_P56790 [chloroplast] + 0.00163125 prot_P60129 [chloroplast] + 0.00139477 prot_P61839 [chloroplast] + 0.00161446 prot_P62095 [chloroplast] + 0.00152104 prot_P62100 [chloroplast] + 0.00138054 prot_P62109 [chloroplast] + 0.00172321 prot_P62113 [chloroplast] -> O2, oxygen [chloroplast] + 4 H+, proton [thylakoidLumen] + 2 Plastoquinol-9 [chloroplast]
   Genes: ATTanz_1_CG10190 and ATTanz_1_CG10500 and ATTanz_1_CG10940 and ATTanz_1_CG11250 and ATTanz_1_1G15490 and ATTanz_1_1G42390 and ATTanz_1_1G59910 and ATTanz_1_1G70640 and ATTanz_1_2G14190 and ATTanz_1_2G29960 and ATTanz_1_3G30260 and ATTanz_1_4G14150 and ATTanz_1_5G66040 and AtCg00070 and AtCg00080 and AtCg00220 and AtCg00270 and AtCg00300 and AtCg00550 and AtCg00560 and AtCg00570 and AtCg00580 and AtCg00690 and AtCg00700
   KEGG R09503; MetaNetX MNXR112923

2438. photosystem II, EC 1.10.3.9
   2 H2O, water [chloroplast] + 4 H+, proton [chloroplast] + 4 Photon [chloroplast] + 2 Plastoquinone-9 [chloroplast] + 0.00847227 prot_G00024 [chloroplast] + 0.00585607 prot_G00137 [chloroplast] + 0.00852701 prot_G00232 [chloroplast] + 0.0043989 prot_G00284 [chloroplast] + 0.00411388 prot_G00503 [chloroplast] + 0.00354605 prot_G00579 [chloroplast] + 0.00334461 prot_G00816 [chloroplast] + 0.00747528 prot_G01199 [chloroplast] + 0.0106338 prot_G01365 [chloroplast] + 0.0266649 prot_G01619 [chloroplast] + 0.0170967 prot_G01639 [chloroplast] + 0.0033811 prot_G01664 [chloroplast] + 0.0118793 prot_G01706 [chloroplast] + 0.0144323 prot_P56761 [chloroplast] + 0.00342562 prot_P56779 [chloroplast] + 0.00150243 prot_P56781 [chloroplast] + 0.0025454 prot_P56782 [chloroplast] + 0.00239724 prot_P56790 [chloroplast] + 0.00163125 prot_P60129 [chloroplast] + 0.00139477 prot_P61839 [chloroplast] + 0.00161446 prot_P62095 [chloroplast] + 0.00152104 prot_P62100 [chloroplast] + 0.00138054 prot_P62109 [chloroplast] + 0.00172321 prot_P62113 [chloroplast] -> O2, oxygen [chloroplast] + 4 H+, proton [thylakoidLumen] + 2 Plastoquinol-9 [chloroplast]
   Genes: ATTanz_1_CG10190 and ATTanz_1_CG10500 and ATTanz_1_CG10930 and ATTanz_1_CG11260 and ATTanz_1_1G15490 and ATTanz_1_1G42390 and ATTanz_1_1G59910 and ATTanz_1_1G70640 and ATTanz_1_2G14190 and ATTanz_1_2G29960 and ATTanz_1_3G30260 and ATTanz_1_4G14150 and ATTanz_1_5G66040 and AtCg00070 and AtCg00080 and AtCg00220 and AtCg00270 and AtCg00300 and AtCg00550 and AtCg00560 and AtCg00570 and AtCg00580 and AtCg00690 and AtCg00700
   KEGG R09503; MetaNetX MNXR112923

2439. photosystem II, EC 1.10.3.9
   2 H2O, water [chloroplast] + 4 H+, proton [chloroplast] + 4 Photon [chloroplast] + 2 Plastoquinone-9 [chloroplast] + 0.00847227 prot_G00024 [chloroplast] + 0.00585607 prot_G00137 [chloroplast] + 0.00852701 prot_G00232 [chloroplast] + 0.0043989 prot_G00284 [chloroplast] + 0.00411388 prot_G00503 [chloroplast] + 0.00354605 prot_G00579 [chloroplast] + 0.00334461 prot_G00816 [chloroplast] + 0.00747528 prot_G01199 [chloroplast] + 0.0106338 prot_G01365 [chloroplast] + 0.0162694 prot_G01576 [chloroplast] + 0.0266649 prot_G01619 [chloroplast] + 0.0118793 prot_G01706 [chloroplast] + 0.0033811 prot_G01722 [chloroplast] + 0.0144323 prot_P56761 [chloroplast] + 0.00342562 prot_P56779 [chloroplast] + 0.00150243 prot_P56781 [chloroplast] + 0.0025454 prot_P56782 [chloroplast] + 0.00239724 prot_P56790 [chloroplast] + 0.00163125 prot_P60129 [chloroplast] + 0.00139477 prot_P61839 [chloroplast] + 0.00161446 prot_P62095 [chloroplast] + 0.00152104 prot_P62100 [chloroplast] + 0.00138054 prot_P62109 [chloroplast] + 0.00172321 prot_P62113 [chloroplast] -> O2, oxygen [chloroplast] + 4 H+, proton [thylakoidLumen] + 2 Plastoquinol-9 [chloroplast]
   Genes: ATTanz_1_CG10190 and ATTanz_1_CG10500 and ATTanz_1_CG10730 and ATTanz_1_CG11460 and ATTanz_1_1G15490 and ATTanz_1_1G42390 and ATTanz_1_1G59910 and ATTanz_1_1G70640 and ATTanz_1_2G14190 and ATTanz_1_2G29960 and ATTanz_1_3G30260 and ATTanz_1_4G14150 and ATTanz_1_5G66040 and AtCg00070 and AtCg00080 and AtCg00220 and AtCg00270 and AtCg00300 and AtCg00550 and AtCg00560 and AtCg00570 and AtCg00580 and AtCg00690 and AtCg00700
   KEGG R09503; MetaNetX MNXR112923

2440. photosystem II, EC 1.10.3.9
   2 H2O, water [chloroplast] + 4 H+, proton [chloroplast] + 4 Photon [chloroplast] + 2 Plastoquinone-9 [chloroplast] + 0.00847227 prot_G00024 [chloroplast] + 0.00585607 prot_G00137 [chloroplast] + 0.00852701 prot_G00232 [chloroplast] + 0.0043989 prot_G00284 [chloroplast] + 0.00411388 prot_G00503 [chloroplast] + 0.00354605 prot_G00579 [chloroplast] + 0.00334461 prot_G00816 [chloroplast] + 0.00747528 prot_G01199 [chloroplast] + 0.0106338 prot_G01365 [chloroplast] + 0.0162694 prot_G01576 [chloroplast] + 0.0033811 prot_G01684 [chloroplast] + 0.0266649 prot_G01698 [chloroplast] + 0.0118793 prot_G01726 [chloroplast] + 0.0144323 prot_P56761 [chloroplast] + 0.00342562 prot_P56779 [chloroplast] + 0.00150243 prot_P56781 [chloroplast] + 0.0025454 prot_P56782 [chloroplast] + 0.00239724 prot_P56790 [chloroplast] + 0.00163125 prot_P60129 [chloroplast] + 0.00139477 prot_P61839 [chloroplast] + 0.00161446 prot_P62095 [chloroplast] + 0.00152104 prot_P62100 [chloroplast] + 0.00138054 prot_P62109 [chloroplast] + 0.00172321 prot_P62113 [chloroplast] -> O2, oxygen [chloroplast] + 4 H+, proton [thylakoidLumen] + 2 Plastoquinol-9 [chloroplast]
   Genes: ATTanz_1_CG10040 and ATTanz_1_CG10540 and ATTanz_1_CG10730 and ATTanz_1_CG11570 and ATTanz_1_1G15490 and ATTanz_1_1G42390 and ATTanz_1_1G59910 and ATTanz_1_1G70640 and ATTanz_1_2G14190 and ATTanz_1_2G29960 and ATTanz_1_3G30260 and ATTanz_1_4G14150 and ATTanz_1_5G66040 and AtCg00070 and AtCg00080 and AtCg00220 and AtCg00270 and AtCg00300 and AtCg00550 and AtCg00560 and AtCg00570 and AtCg00580 and AtCg00690 and AtCg00700
   KEGG R09503; MetaNetX MNXR112923

2441. photosystem II, EC 1.10.3.9
   2 H2O, water [chloroplast] + 4 H+, proton [chloroplast] + 4 Photon [chloroplast] + 2 Plastoquinone-9 [chloroplast] + 0.00847227 prot_G00024 [chloroplast] + 0.00585607 prot_G00137 [chloroplast] + 0.00852701 prot_G00232 [chloroplast] + 0.0043989 prot_G00284 [chloroplast] + 0.00411388 prot_G00503 [chloroplast] + 0.00354605 prot_G00579 [chloroplast] + 0.00334461 prot_G00816 [chloroplast] + 0.00747528 prot_G01199 [chloroplast] + 0.0106338 prot_G01365 [chloroplast] + 0.0170967 prot_G01673 [chloroplast] + 0.0118793 prot_G01726 [chloroplast] + 0.0033811 prot_G01740 [chloroplast] + 0.014829 prot_G01779 [chloroplast] + 0.0144323 prot_P56761 [chloroplast] + 0.00342562 prot_P56779 [chloroplast] + 0.00150243 prot_P56781 [chloroplast] + 0.0025454 prot_P56782 [chloroplast] + 0.00239724 prot_P56790 [chloroplast] + 0.00163125 prot_P60129 [chloroplast] + 0.00139477 prot_P61839 [chloroplast] + 0.00161446 prot_P62095 [chloroplast] + 0.00152104 prot_P62100 [chloroplast] + 0.00138054 prot_P62109 [chloroplast] + 0.00172321 prot_P62113 [chloroplast] -> O2, oxygen [chloroplast] + 4 H+, proton [thylakoidLumen] + 2 Plastoquinol-9 [chloroplast]
   Genes: ATTanz_1_CG10040 and ATTanz_1_CG10430 and ATTanz_1_CG11160 and ATTanz_1_CG11250 and ATTanz_1_1G15490 and ATTanz_1_1G42390 and ATTanz_1_1G59910 and ATTanz_1_1G70640 and ATTanz_1_2G14190 and ATTanz_1_2G29960 and ATTanz_1_3G30260 and ATTanz_1_4G14150 and ATTanz_1_5G66040 and AtCg00070 and AtCg00080 and AtCg00220 and AtCg00270 and AtCg00300 and AtCg00550 and AtCg00560 and AtCg00570 and AtCg00580 and AtCg00690 and AtCg00700
   KEGG R09503; MetaNetX MNXR112923

2442. photosystem II, EC 1.10.3.9
   2 H2O, water [chloroplast] + 4 H+, proton [chloroplast] + 4 Photon [chloroplast] + 2 Plastoquinone-9 [chloroplast] + 0.00847227 prot_G00024 [chloroplast] + 0.00585607 prot_G00137 [chloroplast] + 0.00852701 prot_G00232 [chloroplast] + 0.0043989 prot_G00284 [chloroplast] + 0.00411388 prot_G00503 [chloroplast] + 0.00354605 prot_G00579 [chloroplast] + 0.00334461 prot_G00816 [chloroplast] + 0.00747528 prot_G01199 [chloroplast] + 0.0106338 prot_G01365 [chloroplast] + 0.0033811 prot_G01664 [chloroplast] + 0.0170967 prot_G01717 [chloroplast] + 0.0118793 prot_G01726 [chloroplast] + 0.014829 prot_G01779 [chloroplast] + 0.0144323 prot_P56761 [chloroplast] + 0.00342562 prot_P56779 [chloroplast] + 0.00150243 prot_P56781 [chloroplast] + 0.0025454 prot_P56782 [chloroplast] + 0.00239724 prot_P56790 [chloroplast] + 0.00163125 prot_P60129 [chloroplast] + 0.00139477 prot_P61839 [chloroplast] + 0.00161446 prot_P62095 [chloroplast] + 0.00152104 prot_P62100 [chloroplast] + 0.00138054 prot_P62109 [chloroplast] + 0.00172321 prot_P62113 [chloroplast] -> O2, oxygen [chloroplast] + 4 H+, proton [thylakoidLumen] + 2 Plastoquinol-9 [chloroplast]
   Genes: ATTanz_1_CG10040 and ATTanz_1_CG10430 and ATTanz_1_CG11150 and ATTanz_1_CG11260 and ATTanz_1_1G15490 and ATTanz_1_1G42390 and ATTanz_1_1G59910 and ATTanz_1_1G70640 and ATTanz_1_2G14190 and ATTanz_1_2G29960 and ATTanz_1_3G30260 and ATTanz_1_4G14150 and ATTanz_1_5G66040 and AtCg00070 and AtCg00080 and AtCg00220 and AtCg00270 and AtCg00300 and AtCg00550 and AtCg00560 and AtCg00570 and AtCg00580 and AtCg00690 and AtCg00700
   KEGG R09503; MetaNetX MNXR112923

2443. photosystem II, EC 1.10.3.9
   2 H2O, water [chloroplast] + 4 H+, proton [chloroplast] + 4 Photon [chloroplast] + 2 Plastoquinone-9 [chloroplast] + 0.00847227 prot_G00024 [chloroplast] + 0.00585607 prot_G00137 [chloroplast] + 0.00852701 prot_G00232 [chloroplast] + 0.0043989 prot_G00284 [chloroplast] + 0.00411388 prot_G00503 [chloroplast] + 0.00354605 prot_G00579 [chloroplast] + 0.00334461 prot_G00816 [chloroplast] + 0.00747528 prot_G01199 [chloroplast] + 0.0106338 prot_G01365 [chloroplast] + 0.0033811 prot_G01568 [chloroplast] + 0.0106965 prot_G01588 [chloroplast] + 0.0170967 prot_G01601 [chloroplast] + 0.0266649 prot_G01698 [chloroplast] + 0.0144323 prot_P56761 [chloroplast] + 0.00342562 prot_P56779 [chloroplast] + 0.00150243 prot_P56781 [chloroplast] + 0.0025454 prot_P56782 [chloroplast] + 0.00239724 prot_P56790 [chloroplast] + 0.00163125 prot_P60129 [chloroplast] + 0.00139477 prot_P61839 [chloroplast] + 0.00161446 prot_P62095 [chloroplast] + 0.00152104 prot_P62100 [chloroplast] + 0.00138054 prot_P62109 [chloroplast] + 0.00172321 prot_P62113 [chloroplast] -> O2, oxygen [chloroplast] + 4 H+, proton [thylakoidLumen] + 2 Plastoquinol-9 [chloroplast]
   Genes: ATTanz_1_CG10360 and ATTanz_1_CG10540 and ATTanz_1_CG10940 and ATTanz_1_CG11030 and ATTanz_1_1G15490 and ATTanz_1_1G42390 and ATTanz_1_1G59910 and ATTanz_1_1G70640 and ATTanz_1_2G14190 and ATTanz_1_2G29960 and ATTanz_1_3G30260 and ATTanz_1_4G14150 and ATTanz_1_5G66040 and AtCg00070 and AtCg00080 and AtCg00220 and AtCg00270 and AtCg00300 and AtCg00550 and AtCg00560 and AtCg00570 and AtCg00580 and AtCg00690 and AtCg00700
   KEGG R09503; MetaNetX MNXR112923

2444. photosystem II, EC 1.10.3.9
   2 H2O, water [chloroplast] + 4 H+, proton [chloroplast] + 4 Photon [chloroplast] + 2 Plastoquinone-9 [chloroplast] + 0.00847227 prot_G00024 [chloroplast] + 0.00585607 prot_G00137 [chloroplast] + 0.00852701 prot_G00232 [chloroplast] + 0.0043989 prot_G00284 [chloroplast] + 0.00411388 prot_G00503 [chloroplast] + 0.00354605 prot_G00579 [chloroplast] + 0.00334461 prot_G00816 [chloroplast] + 0.00747528 prot_G01199 [chloroplast] + 0.0106338 prot_G01365 [chloroplast] + 0.0106965 prot_G01588 [chloroplast] + 0.0033811 prot_G01636 [chloroplast] + 0.0170967 prot_G01639 [chloroplast] + 0.0266649 prot_G01698 [chloroplast] + 0.0144323 prot_P56761 [chloroplast] + 0.00342562 prot_P56779 [chloroplast] + 0.00150243 prot_P56781 [chloroplast] + 0.0025454 prot_P56782 [chloroplast] + 0.00239724 prot_P56790 [chloroplast] + 0.00163125 prot_P60129 [chloroplast] + 0.00139477 prot_P61839 [chloroplast] + 0.00161446 prot_P62095 [chloroplast] + 0.00152104 prot_P62100 [chloroplast] + 0.00138054 prot_P62109 [chloroplast] + 0.00172321 prot_P62113 [chloroplast] -> O2, oxygen [chloroplast] + 4 H+, proton [thylakoidLumen] + 2 Plastoquinol-9 [chloroplast]
   Genes: ATTanz_1_CG10360 and ATTanz_1_CG10540 and ATTanz_1_CG10930 and ATTanz_1_CG11040 and ATTanz_1_1G15490 and ATTanz_1_1G42390 and ATTanz_1_1G59910 and ATTanz_1_1G70640 and ATTanz_1_2G14190 and ATTanz_1_2G29960 and ATTanz_1_3G30260 and ATTanz_1_4G14150 and ATTanz_1_5G66040 and AtCg00070 and AtCg00080 and AtCg00220 and AtCg00270 and AtCg00300 and AtCg00550 and AtCg00560 and AtCg00570 and AtCg00580 and AtCg00690 and AtCg00700
   KEGG R09503; MetaNetX MNXR112923

2445. photosystem II, EC 1.10.3.9
   2 H2O, water [chloroplast] + 4 H+, proton [chloroplast] + 4 Photon [chloroplast] + 2 Plastoquinone-9 [chloroplast] + 0.00847227 prot_G00024 [chloroplast] + 0.00585607 prot_G00137 [chloroplast] + 0.00852701 prot_G00232 [chloroplast] + 0.0043989 prot_G00284 [chloroplast] + 0.00411388 prot_G00503 [chloroplast] + 0.00354605 prot_G00579 [chloroplast] + 0.00334461 prot_G00816 [chloroplast] + 0.00747528 prot_G01199 [chloroplast] + 0.0106338 prot_G01365 [chloroplast] + 0.0118793 prot_G01589 [chloroplast] + 0.0170967 prot_G01601 [chloroplast] + 0.0266649 prot_G01619 [chloroplast] + 0.0033811 prot_G01636 [chloroplast] + 0.0144323 prot_P56761 [chloroplast] + 0.00342562 prot_P56779 [chloroplast] + 0.00150243 prot_P56781 [chloroplast] + 0.0025454 prot_P56782 [chloroplast] + 0.00239724 prot_P56790 [chloroplast] + 0.00163125 prot_P60129 [chloroplast] + 0.00139477 prot_P61839 [chloroplast] + 0.00161446 prot_P62095 [chloroplast] + 0.00152104 prot_P62100 [chloroplast] + 0.00138054 prot_P62109 [chloroplast] + 0.00172321 prot_P62113 [chloroplast] -> O2, oxygen [chloroplast] + 4 H+, proton [thylakoidLumen] + 2 Plastoquinol-9 [chloroplast]
   Genes: ATTanz_1_CG10300 and ATTanz_1_CG10500 and ATTanz_1_CG11030 and ATTanz_1_CG11040 and ATTanz_1_1G15490 and ATTanz_1_1G42390 and ATTanz_1_1G59910 and ATTanz_1_1G70640 and ATTanz_1_2G14190 and ATTanz_1_2G29960 and ATTanz_1_3G30260 and ATTanz_1_4G14150 and ATTanz_1_5G66040 and AtCg00070 and AtCg00080 and AtCg00220 and AtCg00270 and AtCg00300 and AtCg00550 and AtCg00560 and AtCg00570 and AtCg00580 and AtCg00690 and AtCg00700
   KEGG R09503; MetaNetX MNXR112923

2446. photosystem II, EC 1.10.3.9
   2 H2O, water [chloroplast] + 4 H+, proton [chloroplast] + 4 Photon [chloroplast] + 2 Plastoquinone-9 [chloroplast] + 0.00847227 prot_G00024 [chloroplast] + 0.00585607 prot_G00137 [chloroplast] + 0.00852701 prot_G00232 [chloroplast] + 0.0043989 prot_G00284 [chloroplast] + 0.00411388 prot_G00503 [chloroplast] + 0.00354605 prot_G00579 [chloroplast] + 0.00334461 prot_G00816 [chloroplast] + 0.00721216 prot_G01079 [chloroplast] + 0.0106338 prot_G01365 [chloroplast] + 0.0266649 prot_G01619 [chloroplast] + 0.0033811 prot_G01722 [chloroplast] + 0.0118793 prot_G01761 [chloroplast] + 0.0167511 prot_G01767 [chloroplast] + 0.0144323 prot_P56761 [chloroplast] + 0.00342562 prot_P56779 [chloroplast] + 0.00150243 prot_P56781 [chloroplast] + 0.0025454 prot_P56782 [chloroplast] + 0.00239724 prot_P56790 [chloroplast] + 0.00163125 prot_P60129 [chloroplast] + 0.00139477 prot_P61839 [chloroplast] + 0.00161446 prot_P62095 [chloroplast] + 0.00152104 prot_P62100 [chloroplast] + 0.00138054 prot_P62109 [chloroplast] + 0.00172321 prot_P62113 [chloroplast] -> O2, oxygen [chloroplast] + 4 H+, proton [thylakoidLumen] + 2 Plastoquinol-9 [chloroplast]
   Genes: ATTanz_1_CG10500 and ATTanz_1_CG11350 and ATTanz_1_CG11460 and ATTanz_1_CG12230 and ATTanz_1_1G15490 and ATTanz_1_1G42390 and ATTanz_1_1G59910 and ATTanz_1_1G70640 and ATTanz_1_2G14190 and ATTanz_1_2G29960 and ATTanz_1_3G30260 and ATTanz_1_4G28350 and ATTanz_1_5G66040 and AtCg00070 and AtCg00080 and AtCg00220 and AtCg00270 and AtCg00300 and AtCg00550 and AtCg00560 and AtCg00570 and AtCg00580 and AtCg00690 and AtCg00700
   KEGG R09503; MetaNetX MNXR112923

2447. photosystem II, EC 1.10.3.9
   2 H2O, water [chloroplast] + 4 H+, proton [chloroplast] + 4 Photon [chloroplast] + 2 Plastoquinone-9 [chloroplast] + 0.00847227 prot_G00024 [chloroplast] + 0.00585607 prot_G00137 [chloroplast] + 0.00852701 prot_G00232 [chloroplast] + 0.0043989 prot_G00284 [chloroplast] + 0.00411388 prot_G00503 [chloroplast] + 0.00354605 prot_G00579 [chloroplast] + 0.00334461 prot_G00816 [chloroplast] + 0.00721216 prot_G01079 [chloroplast] + 0.0106338 prot_G01365 [chloroplast] + 0.0106965 prot_G01588 [chloroplast] + 0.0266649 prot_G01619 [chloroplast] + 0.0033811 prot_G01684 [chloroplast] + 0.0167511 prot_G01767 [chloroplast] + 0.0144323 prot_P56761 [chloroplast] + 0.00342562 prot_P56779 [chloroplast] + 0.00150243 prot_P56781 [chloroplast] + 0.0025454 prot_P56782 [chloroplast] + 0.00239724 prot_P56790 [chloroplast] + 0.00163125 prot_P60129 [chloroplast] + 0.00139477 prot_P61839 [chloroplast] + 0.00161446 prot_P62095 [chloroplast] + 0.00152104 prot_P62100 [chloroplast] + 0.00138054 prot_P62109 [chloroplast] + 0.00172321 prot_P62113 [chloroplast] -> O2, oxygen [chloroplast] + 4 H+, proton [thylakoidLumen] + 2 Plastoquinol-9 [chloroplast]
   Genes: ATTanz_1_CG10360 and ATTanz_1_CG10500 and ATTanz_1_CG11350 and ATTanz_1_CG11570 and ATTanz_1_1G15490 and ATTanz_1_1G42390 and ATTanz_1_1G59910 and ATTanz_1_1G70640 and ATTanz_1_2G14190 and ATTanz_1_2G29960 and ATTanz_1_3G30260 and ATTanz_1_4G28350 and ATTanz_1_5G66040 and AtCg00070 and AtCg00080 and AtCg00220 and AtCg00270 and AtCg00300 and AtCg00550 and AtCg00560 and AtCg00570 and AtCg00580 and AtCg00690 and AtCg00700
   KEGG R09503; MetaNetX MNXR112923

2448. photosystem II, EC 1.10.3.9
   2 H2O, water [chloroplast] + 4 H+, proton [chloroplast] + 4 Photon [chloroplast] + 2 Plastoquinone-9 [chloroplast] + 0.00847227 prot_G00024 [chloroplast] + 0.00585607 prot_G00137 [chloroplast] + 0.00852701 prot_G00232 [chloroplast] + 0.0043989 prot_G00284 [chloroplast] + 0.00411388 prot_G00503 [chloroplast] + 0.00354605 prot_G00579 [chloroplast] + 0.00334461 prot_G00816 [chloroplast] + 0.00747528 prot_G01199 [chloroplast] + 0.0106338 prot_G01365 [chloroplast] + 0.0033811 prot_G01568 [chloroplast] + 0.0266649 prot_G01696 [chloroplast] + 0.0118793 prot_G01706 [chloroplast] + 0.0170967 prot_G01717 [chloroplast] + 0.0144323 prot_P56761 [chloroplast] + 0.00342562 prot_P56779 [chloroplast] + 0.00150243 prot_P56781 [chloroplast] + 0.0025454 prot_P56782 [chloroplast] + 0.00239724 prot_P56790 [chloroplast] + 0.00163125 prot_P60129 [chloroplast] + 0.00139477 prot_P61839 [chloroplast] + 0.00161446 prot_P62095 [chloroplast] + 0.00152104 prot_P62100 [chloroplast] + 0.00138054 prot_P62109 [chloroplast] + 0.00172321 prot_P62113 [chloroplast] -> O2, oxygen [chloroplast] + 4 H+, proton [thylakoidLumen] + 2 Plastoquinol-9 [chloroplast]
   Genes: ATTanz_1_CG10190 and ATTanz_1_CG10590 and ATTanz_1_CG10940 and ATTanz_1_CG11150 and ATTanz_1_1G15490 and ATTanz_1_1G42390 and ATTanz_1_1G59910 and ATTanz_1_1G70640 and ATTanz_1_2G14190 and ATTanz_1_2G29960 and ATTanz_1_3G30260 and ATTanz_1_4G14150 and ATTanz_1_5G66040 and AtCg00070 and AtCg00080 and AtCg00220 and AtCg00270 and AtCg00300 and AtCg00550 and AtCg00560 and AtCg00570 and AtCg00580 and AtCg00690 and AtCg00700
   KEGG R09503; MetaNetX MNXR112923

2449. photosystem II, EC 1.10.3.9
   2 H2O, water [chloroplast] + 4 H+, proton [chloroplast] + 4 Photon [chloroplast] + 2 Plastoquinone-9 [chloroplast] + 0.00847227 prot_G00024 [chloroplast] + 0.00585607 prot_G00137 [chloroplast] + 0.00852701 prot_G00232 [chloroplast] + 0.0043989 prot_G00284 [chloroplast] + 0.00411388 prot_G00503 [chloroplast] + 0.00354605 prot_G00579 [chloroplast] + 0.00334461 prot_G00816 [chloroplast] + 0.00747528 prot_G01199 [chloroplast] + 0.0106338 prot_G01365 [chloroplast] + 0.0170967 prot_G01639 [chloroplast] + 0.0266649 prot_G01696 [chloroplast] + 0.0118793 prot_G01706 [chloroplast] + 0.0033811 prot_G01740 [chloroplast] + 0.0144323 prot_P56761 [chloroplast] + 0.00342562 prot_P56779 [chloroplast] + 0.00150243 prot_P56781 [chloroplast] + 0.0025454 prot_P56782 [chloroplast] + 0.00239724 prot_P56790 [chloroplast] + 0.00163125 prot_P60129 [chloroplast] + 0.00139477 prot_P61839 [chloroplast] + 0.00161446 prot_P62095 [chloroplast] + 0.00152104 prot_P62100 [chloroplast] + 0.00138054 prot_P62109 [chloroplast] + 0.00172321 prot_P62113 [chloroplast] -> O2, oxygen [chloroplast] + 4 H+, proton [thylakoidLumen] + 2 Plastoquinol-9 [chloroplast]
   Genes: ATTanz_1_CG10190 and ATTanz_1_CG10590 and ATTanz_1_CG10930 and ATTanz_1_CG11160 and ATTanz_1_1G15490 and ATTanz_1_1G42390 and ATTanz_1_1G59910 and ATTanz_1_1G70640 and ATTanz_1_2G14190 and ATTanz_1_2G29960 and ATTanz_1_3G30260 and ATTanz_1_4G14150 and ATTanz_1_5G66040 and AtCg00070 and AtCg00080 and AtCg00220 and AtCg00270 and AtCg00300 and AtCg00550 and AtCg00560 and AtCg00570 and AtCg00580 and AtCg00690 and AtCg00700
   KEGG R09503; MetaNetX MNXR112923

2450. photosystem II, EC 1.10.3.9
   2 H2O, water [chloroplast] + 4 H+, proton [chloroplast] + 4 Photon [chloroplast] + 2 Plastoquinone-9 [chloroplast] + 0.00847227 prot_G00024 [chloroplast] + 0.00585607 prot_G00137 [chloroplast] + 0.00852701 prot_G00232 [chloroplast] + 0.0043989 prot_G00284 [chloroplast] + 0.00411388 prot_G00503 [chloroplast] + 0.00354605 prot_G00579 [chloroplast] + 0.00334461 prot_G00816 [chloroplast] + 0.00747528 prot_G01199 [chloroplast] + 0.0106338 prot_G01365 [chloroplast] + 0.0162694 prot_G01576 [chloroplast] + 0.0266649 prot_G01696 [chloroplast] + 0.0118793 prot_G01706 [chloroplast] + 0.0033811 prot_G01765 [chloroplast] + 0.0144323 prot_P56761 [chloroplast] + 0.00342562 prot_P56779 [chloroplast] + 0.00150243 prot_P56781 [chloroplast] + 0.0025454 prot_P56782 [chloroplast] + 0.00239724 prot_P56790 [chloroplast] + 0.00163125 prot_P60129 [chloroplast] + 0.00139477 prot_P61839 [chloroplast] + 0.00161446 prot_P62095 [chloroplast] + 0.00152104 prot_P62100 [chloroplast] + 0.00138054 prot_P62109 [chloroplast] + 0.00172321 prot_P62113 [chloroplast] -> O2, oxygen [chloroplast] + 4 H+, proton [thylakoidLumen] + 2 Plastoquinol-9 [chloroplast]
   Genes: ATTanz_1_CG10190 and ATTanz_1_CG10590 and ATTanz_1_CG10730 and ATTanz_1_CG11360 and ATTanz_1_1G15490 and ATTanz_1_1G42390 and ATTanz_1_1G59910 and ATTanz_1_1G70640 and ATTanz_1_2G14190 and ATTanz_1_2G29960 and ATTanz_1_3G30260 and ATTanz_1_4G14150 and ATTanz_1_5G66040 and AtCg00070 and AtCg00080 and AtCg00220 and AtCg00270 and AtCg00300 and AtCg00550 and AtCg00560 and AtCg00570 and AtCg00580 and AtCg00690 and AtCg00700
   KEGG R09503; MetaNetX MNXR112923

2451. photosystem II, EC 1.10.3.9
   2 H2O, water [chloroplast] + 4 H+, proton [chloroplast] + 4 Photon [chloroplast] + 2 Plastoquinone-9 [chloroplast] + 0.00847227 prot_G00024 [chloroplast] + 0.00585607 prot_G00137 [chloroplast] + 0.00852701 prot_G00232 [chloroplast] + 0.0043989 prot_G00284 [chloroplast] + 0.00411388 prot_G00503 [chloroplast] + 0.00354605 prot_G00579 [chloroplast] + 0.00334461 prot_G00816 [chloroplast] + 0.00747528 prot_G01199 [chloroplast] + 0.0106338 prot_G01365 [chloroplast] + 0.0033811 prot_G01636 [chloroplast] + 0.0170967 prot_G01673 [chloroplast] + 0.0266649 prot_G01698 [chloroplast] + 0.0118793 prot_G01726 [chloroplast] + 0.0144323 prot_P56761 [chloroplast] + 0.00342562 prot_P56779 [chloroplast] + 0.00150243 prot_P56781 [chloroplast] + 0.0025454 prot_P56782 [chloroplast] + 0.00239724 prot_P56790 [chloroplast] + 0.00163125 prot_P60129 [chloroplast] + 0.00139477 prot_P61839 [chloroplast] + 0.00161446 prot_P62095 [chloroplast] + 0.00152104 prot_P62100 [chloroplast] + 0.00138054 prot_P62109 [chloroplast] + 0.00172321 prot_P62113 [chloroplast] -> O2, oxygen [chloroplast] + 4 H+, proton [thylakoidLumen] + 2 Plastoquinol-9 [chloroplast]
   Genes: ATTanz_1_CG10040 and ATTanz_1_CG10540 and ATTanz_1_CG11040 and ATTanz_1_CG11250 and ATTanz_1_1G15490 and ATTanz_1_1G42390 and ATTanz_1_1G59910 and ATTanz_1_1G70640 and ATTanz_1_2G14190 and ATTanz_1_2G29960 and ATTanz_1_3G30260 and ATTanz_1_4G14150 and ATTanz_1_5G66040 and AtCg00070 and AtCg00080 and AtCg00220 and AtCg00270 and AtCg00300 and AtCg00550 and AtCg00560 and AtCg00570 and AtCg00580 and AtCg00690 and AtCg00700
   KEGG R09503; MetaNetX MNXR112923

2452. photosystem II, EC 1.10.3.9
   2 H2O, water [chloroplast] + 4 H+, proton [chloroplast] + 4 Photon [chloroplast] + 2 Plastoquinone-9 [chloroplast] + 0.00847227 prot_G00024 [chloroplast] + 0.00585607 prot_G00137 [chloroplast] + 0.00852701 prot_G00232 [chloroplast] + 0.0043989 prot_G00284 [chloroplast] + 0.00411388 prot_G00503 [chloroplast] + 0.00354605 prot_G00579 [chloroplast] + 0.00334461 prot_G00816 [chloroplast] + 0.00747528 prot_G01199 [chloroplast] + 0.0106338 prot_G01365 [chloroplast] + 0.0170967 prot_G01601 [chloroplast] + 0.0033811 prot_G01664 [chloroplast] + 0.0266649 prot_G01698 [chloroplast] + 0.0118793 prot_G01726 [chloroplast] + 0.0144323 prot_P56761 [chloroplast] + 0.00342562 prot_P56779 [chloroplast] + 0.00150243 prot_P56781 [chloroplast] + 0.0025454 prot_P56782 [chloroplast] + 0.00239724 prot_P56790 [chloroplast] + 0.00163125 prot_P60129 [chloroplast] + 0.00139477 prot_P61839 [chloroplast] + 0.00161446 prot_P62095 [chloroplast] + 0.00152104 prot_P62100 [chloroplast] + 0.00138054 prot_P62109 [chloroplast] + 0.00172321 prot_P62113 [chloroplast] -> O2, oxygen [chloroplast] + 4 H+, proton [thylakoidLumen] + 2 Plastoquinol-9 [chloroplast]
   Genes: ATTanz_1_CG10040 and ATTanz_1_CG10540 and ATTanz_1_CG11030 and ATTanz_1_CG11260 and ATTanz_1_1G15490 and ATTanz_1_1G42390 and ATTanz_1_1G59910 and ATTanz_1_1G70640 and ATTanz_1_2G14190 and ATTanz_1_2G29960 and ATTanz_1_3G30260 and ATTanz_1_4G14150 and ATTanz_1_5G66040 and AtCg00070 and AtCg00080 and AtCg00220 and AtCg00270 and AtCg00300 and AtCg00550 and AtCg00560 and AtCg00570 and AtCg00580 and AtCg00690 and AtCg00700
   KEGG R09503; MetaNetX MNXR112923

2453. photosystem II, EC 1.10.3.9
   2 H2O, water [chloroplast] + 4 H+, proton [chloroplast] + 4 Photon [chloroplast] + 2 Plastoquinone-9 [chloroplast] + 0.00847227 prot_G00024 [chloroplast] + 0.00585607 prot_G00137 [chloroplast] + 0.00852701 prot_G00232 [chloroplast] + 0.0043989 prot_G00284 [chloroplast] + 0.00411388 prot_G00503 [chloroplast] + 0.00354605 prot_G00579 [chloroplast] + 0.00334461 prot_G00816 [chloroplast] + 0.00747528 prot_G01199 [chloroplast] + 0.0106338 prot_G01365 [chloroplast] + 0.0033811 prot_G01568 [chloroplast] + 0.0266649 prot_G01698 [chloroplast] + 0.0118793 prot_G01726 [chloroplast] + 0.0167511 prot_G01767 [chloroplast] + 0.0144323 prot_P56761 [chloroplast] + 0.00342562 prot_P56779 [chloroplast] + 0.00150243 prot_P56781 [chloroplast] + 0.0025454 prot_P56782 [chloroplast] + 0.00239724 prot_P56790 [chloroplast] + 0.00163125 prot_P60129 [chloroplast] + 0.00139477 prot_P61839 [chloroplast] + 0.00161446 prot_P62095 [chloroplast] + 0.00152104 prot_P62100 [chloroplast] + 0.00138054 prot_P62109 [chloroplast] + 0.00172321 prot_P62113 [chloroplast] -> O2, oxygen [chloroplast] + 4 H+, proton [thylakoidLumen] + 2 Plastoquinol-9 [chloroplast]
   Genes: ATTanz_1_CG10040 and ATTanz_1_CG10540 and ATTanz_1_CG10940 and ATTanz_1_CG11350 and ATTanz_1_1G15490 and ATTanz_1_1G42390 and ATTanz_1_1G59910 and ATTanz_1_1G70640 and ATTanz_1_2G14190 and ATTanz_1_2G29960 and ATTanz_1_3G30260 and ATTanz_1_4G14150 and ATTanz_1_5G66040 and AtCg00070 and AtCg00080 and AtCg00220 and AtCg00270 and AtCg00300 and AtCg00550 and AtCg00560 and AtCg00570 and AtCg00580 and AtCg00690 and AtCg00700
   KEGG R09503; MetaNetX MNXR112923

2454. photosystem II, EC 1.10.3.9
   2 H2O, water [chloroplast] + 4 H+, proton [chloroplast] + 4 Photon [chloroplast] + 2 Plastoquinone-9 [chloroplast] + 0.00847227 prot_G00024 [chloroplast] + 0.00585607 prot_G00137 [chloroplast] + 0.00852701 prot_G00232 [chloroplast] + 0.0043989 prot_G00284 [chloroplast] + 0.00411388 prot_G00503 [chloroplast] + 0.00354605 prot_G00579 [chloroplast] + 0.00334461 prot_G00816 [chloroplast] + 0.00747528 prot_G01199 [chloroplast] + 0.0106338 prot_G01365 [chloroplast] + 0.0170967 prot_G01639 [chloroplast] + 0.0266649 prot_G01698 [chloroplast] + 0.0118793 prot_G01726 [chloroplast] + 0.0033811 prot_G01765 [chloroplast] + 0.0144323 prot_P56761 [chloroplast] + 0.00342562 prot_P56779 [chloroplast] + 0.00150243 prot_P56781 [chloroplast] + 0.0025454 prot_P56782 [chloroplast] + 0.00239724 prot_P56790 [chloroplast] + 0.00163125 prot_P60129 [chloroplast] + 0.00139477 prot_P61839 [chloroplast] + 0.00161446 prot_P62095 [chloroplast] + 0.00152104 prot_P62100 [chloroplast] + 0.00138054 prot_P62109 [chloroplast] + 0.00172321 prot_P62113 [chloroplast] -> O2, oxygen [chloroplast] + 4 H+, proton [thylakoidLumen] + 2 Plastoquinol-9 [chloroplast]
   Genes: ATTanz_1_CG10040 and ATTanz_1_CG10540 and ATTanz_1_CG10930 and ATTanz_1_CG11360 and ATTanz_1_1G15490 and ATTanz_1_1G42390 and ATTanz_1_1G59910 and ATTanz_1_1G70640 and ATTanz_1_2G14190 and ATTanz_1_2G29960 and ATTanz_1_3G30260 and ATTanz_1_4G14150 and ATTanz_1_5G66040 and AtCg00070 and AtCg00080 and AtCg00220 and AtCg00270 and AtCg00300 and AtCg00550 and AtCg00560 and AtCg00570 and AtCg00580 and AtCg00690 and AtCg00700
   KEGG R09503; MetaNetX MNXR112923

2455. photosystem II, EC 1.10.3.9
   2 H2O, water [chloroplast] + 4 H+, proton [chloroplast] + 4 Photon [chloroplast] + 2 Plastoquinone-9 [chloroplast] + 0.00847227 prot_G00024 [chloroplast] + 0.00585607 prot_G00137 [chloroplast] + 0.00852701 prot_G00232 [chloroplast] + 0.0043989 prot_G00284 [chloroplast] + 0.00411388 prot_G00503 [chloroplast] + 0.00354605 prot_G00579 [chloroplast] + 0.00334461 prot_G00816 [chloroplast] + 0.00747528 prot_G01199 [chloroplast] + 0.0106338 prot_G01365 [chloroplast] + 0.0106965 prot_G01588 [chloroplast] + 0.0170967 prot_G01601 [chloroplast] + 0.0033811 prot_G01636 [chloroplast] + 0.014829 prot_G01779 [chloroplast] + 0.0144323 prot_P56761 [chloroplast] + 0.00342562 prot_P56779 [chloroplast] + 0.00150243 prot_P56781 [chloroplast] + 0.0025454 prot_P56782 [chloroplast] + 0.00239724 prot_P56790 [chloroplast] + 0.00163125 prot_P60129 [chloroplast] + 0.00139477 prot_P61839 [chloroplast] + 0.00161446 prot_P62095 [chloroplast] + 0.00152104 prot_P62100 [chloroplast] + 0.00138054 prot_P62109 [chloroplast] + 0.00172321 prot_P62113 [chloroplast] -> O2, oxygen [chloroplast] + 4 H+, proton [thylakoidLumen] + 2 Plastoquinol-9 [chloroplast]
   Genes: ATTanz_1_CG10360 and ATTanz_1_CG10430 and ATTanz_1_CG11030 and ATTanz_1_CG11040 and ATTanz_1_1G15490 and ATTanz_1_1G42390 and ATTanz_1_1G59910 and ATTanz_1_1G70640 and ATTanz_1_2G14190 and ATTanz_1_2G29960 and ATTanz_1_3G30260 and ATTanz_1_4G14150 and ATTanz_1_5G66040 and AtCg00070 and AtCg00080 and AtCg00220 and AtCg00270 and AtCg00300 and AtCg00550 and AtCg00560 and AtCg00570 and AtCg00580 and AtCg00690 and AtCg00700
   KEGG R09503; MetaNetX MNXR112923

Subsystem: Lightreactions